Path2Models BMID000000142594: Glyoxylate and dicarboxylate metabolism
Organism: Pseudomonas aeruginosa B136-33
26 reactions and 56 genes.
The model assigns no subsystems; reactions are grouped by the KEGG pathway of their KEGG reaction, so a group may be only a fragment of its pathway. Arrows are two-way because the pipeline did not curate directions.

1. isocitrate hydro-lyase (cis-aconitate-forming), EC 4.2.1.3
   H2O + cis-aconitate(3-) ⇌ isocitrate(3-)  (intracellular)
   Genes: G655_16230 or G655_17405 or G655_21385

2. isocitrate glyoxylate-lyase (succinate-forming), EC 4.1.3.1
   isocitrate(3-) ⇌ succinate(2-) + glyoxylate  (intracellular)
   Genes: G655_11825

3. acetyl-CoA:glyoxylate C-acetyltransferase (thioester-hydrolysing, carboxymethyl-forming), EC 2.3.3.9, 4.1.3.2
   H2O + acetyl-CoA(4-) + glyoxylate ⇌ H(+) + CoA + (S)-malate  (intracellular)
   Genes: G655_02445

4. 4-hydroxy-2-oxoglutarate glyoxylate-lyase (pyruvate-forming), EC 4.1.1.3, 4.1.2.14, 4.1.3.16
   pyruvate + glyoxylate ⇌ 4-hydroxy-2-oxoglutarate(2-)  (intracellular)
   Genes: G655_08940 or G655_09140

5. Glycolate:oxygen 2-oxidoreductase, EC 1.1.3.-, 1.1.3.15
   hydrogen peroxide + glyoxylate ⇌ glycolate + dioxygen  (intracellular)
   Genes: G655_28165 or G655_28170

6. 2-Phosphoglycolate phosphohydrolase, EC 3.1.3.18
   H2O + 2-phosphonatoglycolate(3-) ⇌ glycolate + phosphate  (intracellular)
   Genes: G655_00335 or G655_03075 or G655_08985 or G655_09920

7. glycolate:NADP+ oxidoreductase, EC 1.1.1.26, 1.1.1.79
   H(+) + NADPH + glyoxylate ⇌ glycolate + NADP(+)  (intracellular)
   Genes: G655_28165 or G655_28170

8. Glycolate:NAD+ oxidoreductase, EC 1.1.1.26, 1.1.1.29, 1.1.1.79
   H(+) + NADH(2-) + glyoxylate ⇌ glycolate + NAD(+)  (intracellular)
   Genes: G655_28165 or G655_28170

9. glycolate:acceptor 2-oxidoreductase, EC 1.1.99.14
   AH2 + glyoxylate ⇌ glycolate + an oxidized electron acceptor  (intracellular)
   Genes: G655_28165 or G655_28170

10. D-Glycerate:NAD+ 2-oxidoreductase, EC 1.1.1.26, 1.1.1.29, 1.1.1.79, 1.1.1.81
   H(+) + NADH(2-) + 3-hydroxypyruvate ⇌ D-glycerate + NAD(+)  (intracellular)
   Genes: G655_17720

11. ATP:(R)-glycerate 3-phosphotransferase, EC 2.7.1.31
   H(+) + 3-phospho-D-glycerate + ADP ⇌ D-glycerate + ATP  (intracellular)
   Genes: G655_20025

12. D-Glycerate:NADP+ 2-oxidoreductase, EC 1.1.1.79, 1.1.1.81, 1.1.1.92
   H(+) + 3-hydroxypyruvate + NADPH ⇌ D-glycerate + NADP(+)  (intracellular)
   Genes: G655_17720

13. Formate:NAD+ oxidoreductase, EC 1.2.1.2
   formate + NAD(+) ⇌ NADH(2-) + CO(2)  (intracellular)
   Genes: G655_25370 or G655_25375 or G655_25380 or G655_25385

14. glyoxylate carboxy-lyase (dimerizing; tartronate-semialdehyde-forming), EC 4.1.1.47
   H(+) + 2 glyoxylate ⇌ CO(2) + 2-hydroxy-3-oxopropanoate  (intracellular)
   Genes: G655_17705

15. hydroxypyruvate aldose-ketose-isomerase, EC 5.3.1.22
   3-hydroxypyruvate ⇌ 2-hydroxy-3-oxopropanoate  (intracellular)
   Genes: G655_02785 or G655_17710

16. glycine synthase, EC 1.4.4.2, 1.8.1.4, 2.1.2.10
   glycine + (6S)-5,6,7,8-tetrahydrofolate + NAD(+) ⇌ NADH(2-) + CO(2) + NH4(+) + (6R)-5,10-methylenetetrahydrofolate  (intracellular)
   Genes: G655_08695 or G655_12810 or G655_27445 or G655_12830 or G655_27450

17. 5,10-Methylenetetrahydrofolate:glycine hydroxymethyltransferase, EC 2.1.2.1
   (6R)-5,10-methylenetetrahydrofolate + H2O + glycine ⇌ L-serine + (6S)-5,6,7,8-tetrahydrofolate  (intracellular)
   Genes: G655_12820 or G655_24250 or G655_28480 or G655_12830 or G655_27450

18. L-Serine:glyoxylate aminotransferase, EC 2.6.1.45
   L-serine + glyoxylate ⇌ glycine + 3-hydroxypyruvate  (intracellular)
   Genes: G655_12820 or G655_24250 or G655_28480

19. 10-Formyltetrahydrofolate amidohydrolase, EC 3.5.1.10
   H2O + 10-formyltetrahydrofolate(2-) ⇌ H(+) + formate + (6S)-5,6,7,8-tetrahydrofolate  (intracellular)
   Genes: G655_22190 or G655_28505

20. N-Formyl-L-kynurenine amidohydrolase, EC 3.5.1.9
   H(+) + L-kynurenine zwitterion + formate ⇌ N-formyl-L-kynurenine zwitterion + H2O  (intracellular)
   Genes: G655_14695

21. L-Glutamate:ammonia ligase (ADP-forming), EC 6.3.1.2
   H(+) + L-glutamine zwitterion + ADP + phosphate ⇌ NH4(+) + ATP + L-glutamate  (intracellular)
   Genes: G655_01490 or G655_01500 or G655_07980 or G655_14905 or G655_17385 or G655_26945 or G655_28950 or G655_29025 or G655_17020 or G655_18480

22. hydrogen-peroxide:hydrogen-peroxide oxidoreductase, EC 1.11.1.21, 1.11.1.6
   2 H2O + dioxygen ⇌ 2 hydrogen peroxide  (intracellular)
   Genes: G655_03525 or G655_14380 or G655_24310

23. D-Ribulose 1,5-bisphosphate oxygenase, EC 4.1.1.-, 4.1.1.39
   2 H(+) + 3-phospho-D-glycerate + 2-phosphonatoglycolate(3-) ⇌ D-ribulose 1,5-bisphosphate(4-) + dioxygen  (intracellular)
   Genes: G655_11580

24. citrate hydro-lyase (cis-aconitate-forming), EC 4.2.1.3, 4.2.1.4
   H2O + cis-aconitate(3-) ⇌ citrate  (intracellular)
   Genes: G655_16230 or G655_17405 or G655_21385

25. acetyl-CoA:oxaloacetate C-acetyltransferase (thioester-hydrolysing), EC 2.3.3.1, 2.3.3.3, 4.1.3.7
   H2O + acetyl-CoA(4-) + oxaloacetate ⇌ H(+) + CoA + citrate  (intracellular)
   Genes: G655_17310 or G655_20935

26. Acetyl-CoA:acetyl-CoA C-acetyltransferase, EC 2.3.1.16, 2.3.1.9
   CoA + acetoacetyl-CoA(4-) ⇌ 2 acetyl-CoA(4-)  (intracellular)
   Genes: G655_05055 or G655_06850 or G655_07445 or G655_12250 or G655_15100 or G655_16490 or G655_25210